OFructModel (HelgeMonsson/MasterThesis): genome-scale metabolic model of Escherichia coli str. K-12 substr. MG1655
File OFructModel.xml in the GitHub repository HelgeMonsson/MasterThesis.

The model has 2712 reactions, 1877 metabolites and 1515 genes. Metabolites by compartment: cytosol 1071, periplasm 465, extracellular space 341.
The model file names no subsystems; reactions are grouped by the subsystem or pathway that their identifiers have in BiGG, VMH, KEGG or MetaCyc, so a group may be only a fragment of its pathway.

Subsystems (reactions, genes):
- Transport, Inner Membrane: 366, 299
- Exchange and demand reactions: 331, 0
- Transport, Outer Membrane Porin: 276, 9
- Glycerophospholipid metabolism: 248, 26
- Alternate Carbon Metabolism: 232, 231
- Cofactor and Prosthetic Group Biosynthesis: 221, 186
- Nucleotide Salvage Pathway: 150, 99
- Cell Envelope Biosynthesis: 138, 58
- Inorganic Ion Transport and Metabolism: 118, 86
- Lipopolysaccharide Biosynthesis / Recycling: 72, 59
- Transport, Outer Membrane: 57, 27
- Oxidative Phosphorylation: 52, 103
- Membrane Lipid Metabolism: 43, 17
- Arginine and proline metabolism: 39, 41
- Murein Recycling: 38, 40
- Purine and Pyrimidine Biosynthesis: 29, 25
- Tyrosine, Tryptophan, and Phenylalanine Metabolism: 24, 24
- Glycolysis / Gluconeogenesis: 23, 36
- Threonine and Lysine Metabolism: 20, 26
- Methionine Metabolism: 19, 20
- Glycine and Serine Metabolism: 18, 20
- Nitrogen metabolism: 17, 19
- Valine, leucine, and isoleucine metabolism: 16, 16
- Murein Biosynthesis: 15, 19
- Citric Acid Cycle: 14, 22
- Cysteine Metabolism: 14, 27
- Pentose phosphate pathway: 12, 14
- Pyruvate metabolism: 10, 37
- Histidine metabolism: 10, 9
- Methylglyoxal Metabolism: 9, 10
- Alanine and Aspartate Metabolism: 9, 13
- Folate Metabolism: 9, 10
- Reactions with no subsystem: 8, 14
- Anaplerotic Reactions: 8, 10
- Metabolite Repair: 8, 2
- Intracellular demand: 6, 0
- Glutamate metabolism: 6, 9
- Glyoxylate Metabolism: 5, 4
- Biomass and maintenance functions: 4, 2
- Alternate Carbon: 2, 1
- ROS Detoxification: 2, 4
- Transport: 2, 2
- Benzoate degradation: 1, 1
- Riboflavin metabolism: 1, 3
- Glycine, serine and threonine metabolism: 1, 1
- Alternate Carbon and Nitrogen source, Amines and Polyamines Metabolism: 1, 1
- Other Amino Acid Metabolism: 1, 1
- Sulfite metabolism: 1, 3
- Iron uptake and metabolism: 1, 3
- Glutathione metabolism: 1, 1
- Butanoate metabolism: 1, 2
- Selenoamino acid metabolism: 1, 1
- Cofactor and Prosthetic Group Metabolism: 1, 4
- Nucleotides and nucleic acids: 1, 0

Biomass reaction E. coli biomass objective function (iML1515) - WT - with 75.37 GAM estimate: 0.000223 10-Formyltetrahydrofolate [cytosol] + 0.000223 2-Demethylmenaquinol 8 [cytosol] + 2.5e-05 [2Fe-2S] iron-sulfur cluster [cytosol] + 0.000248 [4Fe-4S] iron-sulfur cluster [cytosol] + 0.000223 5-Methyltetrahydrofolate [cytosol] + 0.000279 Acetyl-CoA [cytosol] + 0.000223 Adenosylcobalamin [cytosol] + 0.499149 L-Alanine [cytosol] + 0.000223 S-Adenosyl-L-methionine [cytosol] + 0.28742 L-Arginine [cytosol] + 0.234232 L-Asparagine [cytosol] + 0.234232 L-Aspartate [cytosol] + 75.5522 ATP [cytosol] + 2e-06 Biotin [cytosol] + 0.004952 Calcium [cytosol] + 0.000223 Chorismate [cytosol] + 0.004952 Chloride [cytosol] + 0.002944 Cardiolipin (tetrahexadecanoyl, n-C16:0) [periplasm] + 0.00229 Cardiolipin (tetrahexadec-9-enoyl, n-C16:1) [periplasm] + 0.00118 Cardiolipin (tetraoctadec-11-enoyl, n-C18:1) [periplasm] + 0.000168 Coenzyme A [cytosol] + 2.4e-05 Co2+ [cytosol] + 0.008151 Core oligosaccharide lipid A [extracellular space] + 0.129799 CTP [cytosol] + 0.000674 Copper [cytosol] + 0.088988 L-Cysteine [cytosol] + 0.024805 DATP [cytosol] + 0.025612 DCTP [cytosol] + 0.025612 DGTP [cytosol] + 0.024805 DTTP [cytosol] + 0.000223 Enterochelin [cytosol] + 0.000223 Flavin adenine dinucleotide oxidized [cytosol] + 0.006388 Fe2+ [cytosol] + 0.007428 Fe3+ [cytosol] + 0.255712 L-Glutamine [cytosol] + 0.255712 L-Glutamate [cytosol] + 0.595297 Glycine [cytosol] + 0.154187 Glycogen [cytosol] + 0.000223 Reduced glutathione [cytosol] + 0.209121 GTP [cytosol] + 70.0288 H2O [cytosol] + 0.000223 Heme O [cytosol] + 0.092056 L-Histidine [cytosol] + 0.282306 L-Isoleucine [cytosol] + 0.18569 Potassium [cytosol] + 0.437778 L-Leucine [cytosol] + 3e-06 Lipoate (protein bound) [cytosol] + 0.333448 L-Lysine [cytosol] + 3.1e-05 Malonyl CoA [cytosol] + 0.149336 L-Methionine [cytosol] + 0.008253 Magnesium [cytosol] + 0.000223 5,10-Methylenetetrahydrofolate [cytosol] + 0.000658 Manganese [cytosol] + 7e-06 Molybdate [cytosol] + 7e-06 Molybdopterin cytosine dinucleotide [cytosol] + 7e-06 Molybdopterin guanine dinucleotide [cytosol] + 0.000223 Menaquinol 8 [cytosol] + 0.001345 Two linked disacharide tripeptide murein units (uncrosslinked, middle of chain) [periplasm] + 0.000605 Two disacharide linked murein units, tripeptide crosslinked tetrapeptide (A2pm->D-ala) (middle of chain) [periplasm] + 0.005381 Two linked disacharide tetrapeptide murein units (uncrosslinked, middle of chain) [periplasm] + 0.005448 Two disacharide linked murein units, tetrapeptide corsslinked tetrapeptide (A2pm->D-ala) (middle of chain) [periplasm] + 0.000673 Three disacharide linked murein units (tetrapeptide crosslinked tetrapeptide (A2pm->D-ala) & tetrapeptide corsslinked tetrapeptide (A2pm->D-ala)) (middle of chain) [periplasm] + 0.001787 Nicotinamide adenine dinucleotide [cytosol] + 4.5e-05 Nicotinamide adenine dinucleotide - reduced [cytosol] + 0.000112 Nicotinamide adenine dinucleotide phosphate [cytosol] + 0.000335 Nicotinamide adenine dinucleotide phosphate - reduced [cytosol] + 0.012379 Ammonium [cytosol] + 0.000307 Nickel [cytosol] + 0.044164 Phosphatidylethanolamine (dihexadecanoyl, n-C16:0) [periplasm] + 0.03435 Phosphatidylethanolamine (dihexadec-9enoyl, n-C16:1) [periplasm] + 0.017704 Phosphatidylethanolamine (dioctadec-11-enoyl, n-C18:1) [periplasm] + 0.010599 Phosphatidylglycerol (dihexadecanoyl, n-C16:0) [periplasm] + 0.008244 Phosphatidylglycerol (dihexadec-9-enoyl, n-C16:1) [periplasm] + 0.004249 Phosphatidylglycerol (dioctadec-11-enoyl, n-C18:1) [periplasm] + 0.180021 L-Phenylalanine [cytosol] + 0.000223 Protoheme [cytosol] + 0.214798 L-Proline [cytosol] + 0.03327 Putrescine [cytosol] + 0.000223 Pyridoxal 5'-phosphate [cytosol] + 0.000223 Ubiquinol-8 [cytosol] + 0.000223 Riboflavin [cytosol] + 0.209684 L-Serine [cytosol] + 0.000223 Siroheme [cytosol] + 0.004126 Sulfate [cytosol] + 0.006744 Spermidine [cytosol] + 9.8e-05 Succinyl-CoA [cytosol] + 0.000223 5,6,7,8-Tetrahydrofolate [cytosol] + 0.000223 Thiamine diphosphate [cytosol] + 0.246506 L-Threonine [cytosol] + 0.055234 L-Tryptophan [cytosol] + 0.133993 L-Tyrosine [cytosol] + 5.5e-05 Undecaprenyl diphosphate [cytosol] + 0.140101 UTP [cytosol] + 0.411184 L-Valine [cytosol] + 0.000324 Zinc [cytosol] => 75.3772 ADP [cytosol] + 75.3772 H+ [cytosol] + 75.3732 Phosphate [cytosol] + 0.749831 Diphosphate [cytosol]

Biomass reaction E. coli biomass objective function (iML1515) - core - with 75.37 GAM estimate: 0.000223 10-Formyltetrahydrofolate [cytosol] + 2.6e-05 [2Fe-2S] iron-sulfur cluster [cytosol] + 0.000223 2-Octaprenyl-6-hydroxyphenol [cytosol] + 0.00026 [4Fe-4S] iron-sulfur cluster [cytosol] + 0.513689 L-Alanine [cytosol] + 0.000223 S-Adenosyl-L-methionine [cytosol] + 0.295792 L-Arginine [cytosol] + 0.241055 L-Asparagine [cytosol] + 0.241055 L-Aspartate [cytosol] + 75.5522 ATP [cytosol] + 2e-06 Biotin [cytosol] + 0.005205 Calcium [cytosol] + 0.005205 Chloride [cytosol] + 0.000576 Coenzyme A [cytosol] + 2.5e-05 Co2+ [cytosol] + 0.133508 CTP [cytosol] + 0.000709 Copper [cytosol] + 0.09158 L-Cysteine [cytosol] + 0.026166 DATP [cytosol] + 0.027017 DCTP [cytosol] + 0.027017 DGTP [cytosol] + 0.026166 DTTP [cytosol] + 0.000223 Flavin adenine dinucleotide oxidized [cytosol] + 0.006715 Fe2+ [cytosol] + 0.007808 Fe3+ [cytosol] + 0.26316 L-Glutamine [cytosol] + 0.26316 L-Glutamate [cytosol] + 0.612638 Glycine [cytosol] + 0.215096 GTP [cytosol] + 70.0288 H2O [cytosol] + 0.094738 L-Histidine [cytosol] + 0.290529 L-Isoleucine [cytosol] + 0.195193 Potassium [cytosol] + 0.019456 KDO(2)-lipid IV(A) [extracellular space] + 0.450531 L-Leucine [cytosol] + 0.343161 L-Lysine [cytosol] + 0.153686 L-Methionine [cytosol] + 0.008675 Magnesium [cytosol] + 0.000223 5,10-Methylenetetrahydrofolate [cytosol] + 0.000691 Manganese [cytosol] + 7e-06 Molybdate [cytosol] + 0.013894 Two disacharide linked murein units, pentapeptide crosslinked tetrapeptide (A2pm->D-ala) (middle of chain) [periplasm] + 0.001831 Nicotinamide adenine dinucleotide [cytosol] + 0.000447 Nicotinamide adenine dinucleotide phosphate [cytosol] + 0.013013 Ammonium [cytosol] + 0.000323 Nickel [cytosol] + 0.063814 Phosphatidylethanolamine (dihexadecanoyl, n-C16:0) [periplasm] + 0.075214 Phosphatidylethanolamine (dihexadec-9enoyl, n-C16:1) [periplasm] + 0.185265 L-Phenylalanine [cytosol] + 0.000223 Protoheme [cytosol] + 0.221055 L-Proline [cytosol] + 0.000223 Pyridoxal 5'-phosphate [cytosol] + 0.000223 Riboflavin [cytosol] + 0.215792 L-Serine [cytosol] + 0.000223 Siroheme [cytosol] + 0.004338 Sulfate [cytosol] + 9.8e-05 Succinyl-CoA [cytosol] + 0.000223 5,6,7,8-Tetrahydrofolate [cytosol] + 0.000223 Thiamine diphosphate [cytosol] + 0.253687 L-Threonine [cytosol] + 0.056843 L-Tryptophan [cytosol] + 0.137896 L-Tyrosine [cytosol] + 5.5e-05 Undecaprenyl diphosphate [cytosol] + 0.144104 UTP [cytosol] + 0.423162 L-Valine [cytosol] + 0.000341 Zinc [cytosol] => 75.3772 ADP [cytosol] + 75.3772 H+ [cytosol] + 75.3732 Phosphate [cytosol] + 0.773903 Diphosphate [cytosol]